Pathway: Metabolic pathways - Desulfolutivibrio sulfoxidireducens (part 1 of 6)
KEGG pathway dsx01100
Organism: Desulfolutivibrio sulfoxidireducens (Prokaryotes > Bacteria > Thermodesulfobacteriota > Desulfolutivibrio)
Genes are placed on KEGG's reference pathway by orthology. The organism may not use every step.
Class: Pathway map

[Fatty acid biosynthesis, elongation (module M00083, complete in this genome)]
Step 1: Acetyl-[acyl-carrier protein] + Malonyl-[acyl-carrier protein] <=> Acetoacetyl-[acp]. Acetyl-[acyl-carrier protein] + Malonyl-[acyl-carrier protein] <=> Acetoacetyl-[acp] + CO2 + Acyl-carrier protein (R04355, EC 2.3.1.179). Catalysed by 3-oxoacyl-[acyl-carrier-protein] synthase II: fabF (GD604_03400).
Step 2: Acetoacetyl-[acp] <=> (3R)-3-Hydroxybutanoyl-[acyl-carrier protein]. (3R)-3-Hydroxybutanoyl-[acyl-carrier protein] + NADP+ <=> Acetoacetyl-[acp] + NADPH + H+ (R04533, EC 1.1.1.100). Catalysed by 3-oxoacyl-[acyl-carrier protein] reductase: fabG (GD604_03390).
Step 3: (3R)-3-Hydroxybutanoyl-[acyl-carrier protein] <=> But-2-enoyl-[acyl-carrier protein]. (3R)-3-Hydroxybutanoyl-[acyl-carrier protein] <=> But-2-enoyl-[acyl-carrier protein] + H2O (R04428, EC 4.2.1.59). Catalysed by 3-hydroxyacyl-[acyl-carrier-protein] dehydratase: fabZ (GD604_15095).
Step 4: But-2-enoyl-[acyl-carrier protein] <=> Butyryl-[acp]. Butyryl-[acp] + NAD+ <=> But-2-enoyl-[acyl-carrier protein] + NADH + H+ (R04429, EC 1.3.1.9). Catalysed by enoyl-[acyl-carrier protein] reductase I: GD604_05020. Alternatively: Butyryl-[acp] + NADP+ <=> But-2-enoyl-[acyl-carrier protein] + NADPH + H+ (R04430, EC 1.3.1.10). Catalysed by enoyl-[acyl-carrier protein] reductase I: GD604_05020.
Step 5: Butyryl-[acp] + Malonyl-[acyl-carrier protein] <=> 3-Oxohexanoyl-[acp]. Butyryl-[acp] + Malonyl-[acyl-carrier protein] <=> 3-Oxohexanoyl-[acp] + CO2 + Acyl-carrier protein (R04952, EC 2.3.1.179). Catalysed by 3-oxoacyl-[acyl-carrier-protein] synthase II: fabF.
Step 6: 3-Oxohexanoyl-[acp] <=> (3R)-3-Hydroxyhexanoyl-[acyl-carrier protein]. (3R)-3-Hydroxyhexanoyl-[acyl-carrier protein] + NADP+ <=> 3-Oxohexanoyl-[acp] + NADPH + H+ (R04953, EC 1.1.1.100). Catalysed by 3-oxoacyl-[acyl-carrier protein] reductase: fabG.
Step 7: (3R)-3-Hydroxyhexanoyl-[acyl-carrier protein] <=> trans-Hex-2-enoyl-[acp]. (3R)-3-Hydroxyhexanoyl-[acyl-carrier protein] <=> trans-Hex-2-enoyl-[acp] + H2O (R04954, EC 4.2.1.59). Catalysed by 3-hydroxyacyl-[acyl-carrier-protein] dehydratase: fabZ.
Step 8: trans-Hex-2-enoyl-[acp] <=> Hexanoyl-[acp]. Hexanoyl-[acp] + NAD+ <=> trans-Hex-2-enoyl-[acp] + NADH + H+ (R04955, EC 1.3.1.9). Catalysed by enoyl-[acyl-carrier protein] reductase I: GD604_05020. Alternatively: Hexanoyl-[acp] + NADP+ <=> trans-Hex-2-enoyl-[acp] + NADPH + H+ (R04956, EC 1.3.1.10). Catalysed by enoyl-[acyl-carrier protein] reductase I: GD604_05020.
Step 9: Hexanoyl-[acp] + Malonyl-[acyl-carrier protein] <=> 3-Oxooctanoyl-[acp]. Hexanoyl-[acp] + Malonyl-[acyl-carrier protein] <=> 3-Oxooctanoyl-[acp] + CO2 + Acyl-carrier protein (R04957, EC 2.3.1.179). Catalysed by 3-oxoacyl-[acyl-carrier-protein] synthase II: fabF.
Step 10: 3-Oxooctanoyl-[acp] <=> (3R)-3-Hydroxyoctanoyl-[acyl-carrier protein]. (3R)-3-Hydroxyoctanoyl-[acyl-carrier protein] + NADP+ <=> 3-Oxooctanoyl-[acp] + NADPH + H+ (R04536, EC 1.1.1.100). Catalysed by 3-oxoacyl-[acyl-carrier protein] reductase: fabG.
Step 11: (3R)-3-Hydroxyoctanoyl-[acyl-carrier protein] <=> trans-Oct-2-enoyl-[acp]. (3R)-3-Hydroxyoctanoyl-[acyl-carrier protein] <=> trans-Oct-2-enoyl-[acp] + H2O (R04537, EC 4.2.1.59). Catalysed by 3-hydroxyacyl-[acyl-carrier-protein] dehydratase: fabZ.
Step 12: trans-Oct-2-enoyl-[acp] <=> Octanoyl-[acp]. Octanoyl-[acp] + NAD+ <=> trans-Oct-2-enoyl-[acp] + NADH + H+ (R04958, EC 1.3.1.9). Catalysed by enoyl-[acyl-carrier protein] reductase I: GD604_05020. Alternatively: Octanoyl-[acp] + NADP+ <=> trans-Oct-2-enoyl-[acp] + NADPH + H+ (R04959, EC 1.3.1.10). Catalysed by enoyl-[acyl-carrier protein] reductase I: GD604_05020.
Step 13: Octanoyl-[acp] + Malonyl-[acyl-carrier protein] <=> 3-Oxodecanoyl-[acp]. Octanoyl-[acp] + Malonyl-[acyl-carrier protein] <=> 3-Oxodecanoyl-[acp] + CO2 + Acyl-carrier protein (R04960, EC 2.3.1.179). Catalysed by 3-oxoacyl-[acyl-carrier-protein] synthase II: fabF.
Step 14: 3-Oxodecanoyl-[acp] <=> (3R)-3-Hydroxydecanoyl-[acyl-carrier protein]. (3R)-3-Hydroxydecanoyl-[acyl-carrier protein] + NADP+ <=> 3-Oxodecanoyl-[acp] + NADPH (R04534, EC 1.1.1.100). Catalysed by 3-oxoacyl-[acyl-carrier protein] reductase: fabG.
Step 15: (3R)-3-Hydroxydecanoyl-[acyl-carrier protein] <=> trans-Dec-2-enoyl-[acp]. (3R)-3-Hydroxydecanoyl-[acyl-carrier protein] <=> trans-Dec-2-enoyl-[acp] + H2O (R04535, EC 4.2.1.59). Catalysed by 3-hydroxyacyl-[acyl-carrier-protein] dehydratase: fabZ.
Step 16: trans-Dec-2-enoyl-[acp] <=> Decanoyl-[acp]. Decanoyl-[acp] + NAD+ <=> trans-Dec-2-enoyl-[acp] + NADH + H+ (R04961, EC 1.3.1.9). Catalysed by enoyl-[acyl-carrier protein] reductase I: GD604_05020. Alternatively: Decanoyl-[acp] + NADP+ <=> trans-Dec-2-enoyl-[acp] + NADPH + H+ (R04962, EC 1.3.1.10). Catalysed by enoyl-[acyl-carrier protein] reductase I: GD604_05020.
Step 17: Decanoyl-[acp] + Malonyl-[acyl-carrier protein] <=> 3-Oxododecanoyl-[acp]. Decanoyl-[acp] + Malonyl-[acyl-carrier protein] <=> 3-Oxododecanoyl-[acp] + CO2 + Acyl-carrier protein (R04963, EC 2.3.1.179). Catalysed by 3-oxoacyl-[acyl-carrier-protein] synthase II: fabF.
Step 18: 3-Oxododecanoyl-[acp] <=> (3R)-3-Hydroxydodecanoyl-[acyl-carrier protein]. (3R)-3-Hydroxydodecanoyl-[acyl-carrier protein] + NADP+ <=> 3-Oxododecanoyl-[acp] + NADPH + H+ (R04964, EC 1.1.1.100). Catalysed by 3-oxoacyl-[acyl-carrier protein] reductase: fabG.
Step 19: (3R)-3-Hydroxydodecanoyl-[acyl-carrier protein] <=> trans-Dodec-2-enoyl-[acp]. (3R)-3-Hydroxydodecanoyl-[acyl-carrier protein] <=> trans-Dodec-2-enoyl-[acp] + H2O (R04965, EC 4.2.1.59). Catalysed by 3-hydroxyacyl-[acyl-carrier-protein] dehydratase: fabZ.
Step 20: trans-Dodec-2-enoyl-[acp] <=> Dodecanoyl-[acyl-carrier protein]. Dodecanoyl-[acyl-carrier protein] + NAD+ <=> trans-Dodec-2-enoyl-[acp] + NADH + H+ (R04724, EC 1.3.1.9). Catalysed by enoyl-[acyl-carrier protein] reductase I: GD604_05020. Alternatively: Dodecanoyl-[acyl-carrier protein] + NADP+ <=> trans-Dodec-2-enoyl-[acp] + NADPH + H+ (R04725, EC 1.3.1.10). Catalysed by enoyl-[acyl-carrier protein] reductase I: GD604_05020.
Step 21: Dodecanoyl-[acyl-carrier protein] + Malonyl-[acyl-carrier protein] <=> 3-Oxotetradecanoyl-[acp]. Dodecanoyl-[acyl-carrier protein] + Malonyl-[acyl-carrier protein] <=> 3-Oxotetradecanoyl-[acp] + CO2 + Acyl-carrier protein (R04726, EC 2.3.1.179). Catalysed by 3-oxoacyl-[acyl-carrier-protein] synthase II: fabF.
Step 22: 3-Oxotetradecanoyl-[acp] <=> (3R)-3-Hydroxytetradecanoyl-[acyl-carrier protein]. (3R)-3-Hydroxytetradecanoyl-[acyl-carrier protein] + NADP+ <=> 3-Oxotetradecanoyl-[acp] + NADPH + H+ (R04566, EC 1.1.1.100). Catalysed by 3-oxoacyl-[acyl-carrier protein] reductase: fabG.
Step 23: (3R)-3-Hydroxytetradecanoyl-[acyl-carrier protein] <=> trans-Tetradec-2-enoyl-[acp]. (3R)-3-Hydroxytetradecanoyl-[acyl-carrier protein] <=> trans-Tetradec-2-enoyl-[acp] + H2O (R04568, EC 4.2.1.59). Catalysed by 3-hydroxyacyl-[acyl-carrier-protein] dehydratase: fabZ.
Step 24: trans-Tetradec-2-enoyl-[acp] <=> Tetradecanoyl-[acp]. Tetradecanoyl-[acp] + NAD+ <=> trans-Tetradec-2-enoyl-[acp] + NADH + H+ (R04966, EC 1.3.1.9). Catalysed by enoyl-[acyl-carrier protein] reductase I: GD604_05020. Alternatively: Tetradecanoyl-[acp] + NADP+ <=> trans-Tetradec-2-enoyl-[acp] + NADPH + H+ (R04967, EC 1.3.1.10). Catalysed by enoyl-[acyl-carrier protein] reductase I: GD604_05020.
Step 25: Tetradecanoyl-[acp] + Malonyl-[acyl-carrier protein] <=> 3-Oxohexadecanoyl-[acp]. Tetradecanoyl-[acp] + Malonyl-[acyl-carrier protein] <=> 3-Oxohexadecanoyl-[acp] + CO2 + Acyl-carrier protein (R04968, EC 2.3.1.179). Catalysed by 3-oxoacyl-[acyl-carrier-protein] synthase II: fabF.
Step 26: 3-Oxohexadecanoyl-[acp] <=> (3R)-3-Hydroxypalmitoyl-[acyl-carrier protein]. (3R)-3-Hydroxypalmitoyl-[acyl-carrier protein] + NADP+ <=> 3-Oxohexadecanoyl-[acp] + NADPH + H+ (R04543, EC 1.1.1.100). Catalysed by 3-oxoacyl-[acyl-carrier protein] reductase: fabG.
Step 27: (3R)-3-Hydroxypalmitoyl-[acyl-carrier protein] <=> trans-Hexadec-2-enoyl-[acp]. (3R)-3-Hydroxypalmitoyl-[acyl-carrier protein] <=> trans-Hexadec-2-enoyl-[acp] + H2O (R04544, EC 4.2.1.59). Catalysed by 3-hydroxyacyl-[acyl-carrier-protein] dehydratase: fabZ.
Step 28: trans-Hexadec-2-enoyl-[acp] <=> Hexadecanoyl-[acp]. Hexadecanoyl-[acp] + NAD+ <=> trans-Hexadec-2-enoyl-[acp] + NADH + H+ (R04969, EC 1.3.1.9). Catalysed by enoyl-[acyl-carrier protein] reductase I: GD604_05020. Alternatively: Hexadecanoyl-[acp] + NADP+ <=> trans-Hexadec-2-enoyl-[acp] + NADPH + H+ (R04970, EC 1.3.1.10). Catalysed by enoyl-[acyl-carrier protein] reductase I: GD604_05020.

[Valine/isoleucine biosynthesis, pyruvate => valine / 2-oxobutanoate => isoleucine (module M00019, complete in this genome)]
Step 1: Pyruvate <=> (S)-2-Acetolactate. (S)-2-Acetolactate + CO2 <=> 2 Pyruvate (R00226, EC 2.2.1.6). Catalysed by acetolactate synthase I/II/III large subunit: ilvB (GD604_05725), ilvB (GD604_08035), GD604_09530; acetolactate synthase I/III small subunit: ilvN (GD604_08040).
Step 2: (S)-2-Acetolactate <=> 3-Hydroxy-3-methyl-2-oxobutanoic acid (R05071, EC 1.1.1.86). Catalysed by ketol-acid reductoisomerase: ilvC (GD604_08045).
Step 3: 3-Hydroxy-3-methyl-2-oxobutanoic acid => (R)-2,3-Dihydroxy-3-methylbutanoate. (R)-2,3-Dihydroxy-3-methylbutanoate + NADP+ <=> 3-Hydroxy-3-methyl-2-oxobutanoic acid + NADPH + H+ (R04440, EC 1.1.1.86). Catalysed by ketol-acid reductoisomerase: ilvC.
Alternative to steps 2-3: (S)-2-Acetolactate => (R)-2,3-Dihydroxy-3-methylbutanoate. (R)-2,3-Dihydroxy-3-methylbutanoate + NADP+ <=> (S)-2-Acetolactate + NADPH + H+ (R04439, EC 1.1.1.86). Catalysed by ketol-acid reductoisomerase: ilvC.
Step 4: (R)-2,3-Dihydroxy-3-methylbutanoate <=> 3-Methyl-2-oxobutanoic acid. (R)-2,3-Dihydroxy-3-methylbutanoate <=> 3-Methyl-2-oxobutanoic acid + H2O (R04441, EC 4.2.1.9). Catalysed by dihydroxy-acid dehydratase: ilvD (GD604_00295).
Step 5: 3-Methyl-2-oxobutanoic acid <=> L-Valine. L-Valine + 2-Oxoglutarate <=> 3-Methyl-2-oxobutanoic acid + L-Glutamate (R01214, EC 2.6.1.42). Catalysed by branched-chain amino acid aminotransferase: GD604_11695.
Step 6: New starting compound: 2-Oxobutanoate <=> (S)-2-Aceto-2-hydroxybutanoate. Pyruvate + 2-Oxobutanoate <=> (S)-2-Aceto-2-hydroxybutanoate + CO2 (R08648, EC 2.2.1.6). Catalysed by acetolactate synthase I/II/III large subunit: ilvB, GD604_09530; acetolactate synthase I/III small subunit: ilvN.
Step 7: (S)-2-Aceto-2-hydroxybutanoate <=> (R)-3-Hydroxy-3-methyl-2-oxopentanoate (R05069, EC 1.1.1.86). Catalysed by ketol-acid reductoisomerase: ilvC.
Step 8: (R)-3-Hydroxy-3-methyl-2-oxopentanoate => (R)-2,3-Dihydroxy-3-methylpentanoate. (R)-2,3-Dihydroxy-3-methylpentanoate + NADP+ <=> (R)-3-Hydroxy-3-methyl-2-oxopentanoate + NADPH + H+ (R05068, EC 1.1.1.86). Catalysed by ketol-acid reductoisomerase: ilvC.
Step 9: (R)-2,3-Dihydroxy-3-methylpentanoate <=> (S)-3-Methyl-2-oxopentanoic acid. (R)-2,3-Dihydroxy-3-methylpentanoate <=> (S)-3-Methyl-2-oxopentanoic acid + H2O (R05070, EC 4.2.1.9). Catalysed by dihydroxy-acid dehydratase: ilvD.
Step 10: (S)-3-Methyl-2-oxopentanoic acid <=> L-Isoleucine. L-Isoleucine + 2-Oxoglutarate <=> (S)-3-Methyl-2-oxopentanoic acid + L-Glutamate (R02199, EC 2.6.1.42). Catalysed by branched-chain amino acid aminotransferase: GD604_11695.

[Glycolysis (Embden-Meyerhof pathway), glucose => pyruvate (module M00001, complete in this genome)]
Step 1: alpha-D-Glucose <=> alpha-D-Glucose 6-phosphate. ATP + alpha-D-Glucose <=> ADP + alpha-D-Glucose 6-phosphate (R01786, EC 2.7.1.2). Catalysed by glucokinase: GD604_16055.
Step 2: alpha-D-Glucose 6-phosphate <=> D-Fructose 6-phosphate (R13199, EC 5.3.1.9). Catalysed by glucose-6-phosphate isomerase: GD604_06740.
Step 3: D-Fructose 6-phosphate <=> D-Fructose 1,6-bisphosphate. ATP + D-Fructose 6-phosphate <=> ADP + D-Fructose 1,6-bisphosphate (R00756, EC 2.7.1.11). Catalysed by 6-phosphofructokinase 1: GD604_14670, GD604_15660.
Step 4: D-Fructose 1,6-bisphosphate <=> Glycerone phosphate + D-Glyceraldehyde 3-phosphate (R01068, EC 4.1.2.13). Catalysed by fructose-bisphosphate aldolase, class II: GD604_16140; fructose-bisphosphate aldolase, class I: GD604_07020, GD604_18090; fructose-bisphosphate aldolase / 2-amino-3,7-dideoxy-D-threo-hept-6-ulosonate synthase: GD604_03180, GD604_07375.
Step 5: Glycerone phosphate <=> D-Glyceraldehyde 3-phosphate. D-Glyceraldehyde 3-phosphate <=> Glycerone phosphate (R01015, EC 5.3.1.1). Catalysed by triosephosphate isomerase (TIM): GD604_09865.
Step 6: D-Glyceraldehyde 3-phosphate <=> 3-Phospho-D-glyceroyl phosphate. D-Glyceraldehyde 3-phosphate + Orthophosphate + NAD+ <=> 3-Phospho-D-glyceroyl phosphate + NADH + H+ (R01061, EC 1.2.1.12). Catalysed by glyceraldehyde 3-phosphate dehydrogenase (phosphorylating): gap (GD604_15175), gap (GD604_16335).
Step 7: 3-Phospho-D-glyceroyl phosphate <=> 3-Phospho-D-glycerate. ATP + 3-Phospho-D-glycerate <=> ADP + 3-Phospho-D-glyceroyl phosphate (R01512, EC 2.7.2.3). Catalysed by phosphoglycerate kinase: pgk (GD604_09870).
Step 8: 3-Phospho-D-glycerate <=> 2-Phospho-D-glycerate. 2-Phospho-D-glycerate <=> 3-Phospho-D-glycerate (R01518, EC 5.4.2.11, 5.4.2.12). Catalysed by 2,3-bisphosphoglycerate-dependent phosphoglycerate mutase: gpmA (GD604_09670); 2,3-bisphosphoglycerate-independent phosphoglycerate mutase: GD604_08820; 2,3-bisphosphoglycerate-independent phosphoglycerate mutase: apgM (GD604_05825), GD604_10090.
Step 9: 2-Phospho-D-glycerate <=> Phosphoenolpyruvate. 2-Phospho-D-glycerate <=> Phosphoenolpyruvate + H2O (R00658, EC 4.2.1.11). Catalysed by enolase 1/2/3: GD604_10690.
Step 10: Phosphoenolpyruvate <=> Pyruvate. ATP + Pyruvate <=> ADP + Phosphoenolpyruvate (R00200, EC 2.7.1.40). Catalysed by pyruvate kinase: pyk (GD604_03050).

[C5 isoprenoid biosynthesis, non-mevalonate pathway (module M00096, complete in this genome)]
Step 1: D-Glyceraldehyde 3-phosphate + Pyruvate <=> 1-Deoxy-D-xylulose 5-phosphate. Pyruvate + D-Glyceraldehyde 3-phosphate <=> 1-Deoxy-D-xylulose 5-phosphate + CO2 (R05636, EC 2.2.1.7). Catalysed by 1-deoxy-D-xylulose-5-phosphate synthase: dxs (GD604_05100).
Step 2: 1-Deoxy-D-xylulose 5-phosphate <=> 2-C-Methyl-D-erythritol 4-phosphate. 2-C-Methyl-D-erythritol 4-phosphate + NADP+ <=> 1-Deoxy-D-xylulose 5-phosphate + NADPH + H+ (R05688, EC 1.1.1.267). Catalysed by 1-deoxy-D-xylulose-5-phosphate reductoisomerase: GD604_02740.
Step 3: 2-C-Methyl-D-erythritol 4-phosphate <=> 4-(Cytidine 5'-diphospho)-2-C-methyl-D-erythritol. 2-C-Methyl-D-erythritol 4-phosphate + CTP <=> 4-(Cytidine 5'-diphospho)-2-C-methyl-D-erythritol + Diphosphate (R05633, EC 2.7.7.60). Catalysed by 2-C-methyl-D-erythritol 4-phosphate cytidylyltransferase / 2-C-methyl-D-erythritol 2,4-cyclodiphosphate synthase: ispD (GD604_10430).
Step 4: 4-(Cytidine 5'-diphospho)-2-C-methyl-D-erythritol <=> 2-Phospho-4-(cytidine 5'-diphospho)-2-C-methyl-D-erythritol. 4-(Cytidine 5'-diphospho)-2-C-methyl-D-erythritol + ATP <=> 2-Phospho-4-(cytidine 5'-diphospho)-2-C-methyl-D-erythritol + ADP (R05634, EC 2.7.1.148). Catalysed by 4-diphosphocytidyl-2-C-methyl-D-erythritol kinase: GD604_10600.
Step 5: 2-Phospho-4-(cytidine 5'-diphospho)-2-C-methyl-D-erythritol <=> 2-C-Methyl-D-erythritol 2,4-cyclodiphosphate. 2-Phospho-4-(cytidine 5'-diphospho)-2-C-methyl-D-erythritol <=> 2-C-Methyl-D-erythritol 2,4-cyclodiphosphate + CMP (R05637, EC 4.6.1.12). Catalysed by 2-C-methyl-D-erythritol 4-phosphate cytidylyltransferase / 2-C-methyl-D-erythritol 2,4-cyclodiphosphate synthase: ispD.
Step 6: 2-C-Methyl-D-erythritol 2,4-cyclodiphosphate <=> 1-Hydroxy-2-methyl-2-butenyl 4-diphosphate. 2-C-Methyl-D-erythritol 2,4-cyclodiphosphate + 2 Reduced ferredoxin <=> 1-Hydroxy-2-methyl-2-butenyl 4-diphosphate + H2O + 2 Oxidized ferredoxin (R08689, EC 1.17.7.1). Catalysed by (E)-4-hydroxy-3-methylbut-2-enyl-diphosphate synthase: ispG (GD604_13450). Alternatively: 1-Hydroxy-2-methyl-2-butenyl 4-diphosphate + H2O + Oxidized flavodoxin <=> 2-C-Methyl-D-erythritol 2,4-cyclodiphosphate + Reduced flavodoxin (R10859, EC 1.17.7.3). Catalysed by (E)-4-hydroxy-3-methylbut-2-enyl-diphosphate synthase: ispG.
Step 7: 1-Hydroxy-2-methyl-2-butenyl 4-diphosphate <=> Isopentenyl diphosphate. 1-Hydroxy-2-methyl-2-butenyl 4-diphosphate + 2 Reduced ferredoxin + 2 H+ <=> Isopentenyl diphosphate + 2 Oxidized ferredoxin + H2O (R05884, EC 1.17.7.4). Catalysed by 4-hydroxy-3-methylbut-2-en-1-yl diphosphate reductase: ispH (GD604_11705).
Step 8: Isopentenyl diphosphate <=> Dimethylallyl diphosphate (R01123, EC 5.3.3.2). Catalysed by isopentenyl-diphosphate Delta-isomerase: GD604_09880.

[Lysine biosynthesis, DAP aminotransferase pathway, aspartate => lysine (module M00527, complete in this genome)]
Step 1: L-Aspartate <=> 4-Phospho-L-aspartate. ATP + L-Aspartate <=> ADP + 4-Phospho-L-aspartate (R00480, EC 2.7.2.4). Catalysed by aspartate kinase: GD604_04930.
Step 2: 4-Phospho-L-aspartate <=> L-Aspartate 4-semialdehyde. L-Aspartate 4-semialdehyde + Orthophosphate + NADP+ <=> 4-Phospho-L-aspartate + NADPH + H+ (R02291, EC 1.2.1.11). Catalysed by aspartate-semialdehyde dehydrogenase: GD604_11040.
Step 3: L-Aspartate 4-semialdehyde <=> (2S,4S)-4-Hydroxy-2,3,4,5-tetrahydrodipicolinate. L-Aspartate 4-semialdehyde + Pyruvate <=> (2S,4S)-4-Hydroxy-2,3,4,5-tetrahydrodipicolinate + H2O (R10147, EC 4.3.3.7). Catalysed by 4-hydroxy-tetrahydrodipicolinate synthase: GD604_06445.
Step 4: (2S,4S)-4-Hydroxy-2,3,4,5-tetrahydrodipicolinate <=> 2,3,4,5-Tetrahydrodipicolinate. 2,3,4,5-Tetrahydrodipicolinate + NAD+ + H2O <=> (2S,4S)-4-Hydroxy-2,3,4,5-tetrahydrodipicolinate + NADH + H+ (R04198, EC 1.17.1.8). Catalysed by 4-hydroxy-tetrahydrodipicolinate reductase: GD604_08785. Alternatively: 2,3,4,5-Tetrahydrodipicolinate + NADP+ + H2O <=> (2S,4S)-4-Hydroxy-2,3,4,5-tetrahydrodipicolinate + NADPH + H+ (R04199, EC 1.17.1.8). Catalysed by 4-hydroxy-tetrahydrodipicolinate reductase: GD604_08785.
Step 5: 2,3,4,5-Tetrahydrodipicolinate <=> LL-2,6-Diaminoheptanedioate. LL-2,6-Diaminoheptanedioate + 2-Oxoglutarate <=> 2,3,4,5-Tetrahydrodipicolinate + L-Glutamate + H2O (R07613, EC 2.6.1.83). Catalysed by LL-diaminopimelate aminotransferase: GD604_09110.
Step 6: LL-2,6-Diaminoheptanedioate <=> meso-2,6-Diaminoheptanedioate (R02735, EC 5.1.1.7). Catalysed by diaminopimelate epimerase: GD604_17180.
Step 7: meso-2,6-Diaminoheptanedioate <=> L-Lysine. meso-2,6-Diaminoheptanedioate <=> L-Lysine + CO2 (R00451, EC 4.1.1.20). Catalysed by diaminopimelate decarboxylase: lysA (GD604_07900).

[Gluconeogenesis, oxaloacetate => fructose-6P (module M00003, complete in this genome)]
Step 1: Oxaloacetate <=> Phosphoenolpyruvate. ATP + Oxaloacetate <=> ADP + Phosphoenolpyruvate + CO2 (R00341, EC 4.1.1.49). Catalysed by phosphoenolpyruvate carboxykinase (ATP): GD604_05200.
Step 2: Phosphoenolpyruvate <=> 2-Phospho-D-glycerate. Reaction R00658 (GD604_10690), as in step 9 of module M00001.
Step 3: 2-Phospho-D-glycerate <=> 3-Phospho-D-glycerate. Reaction R01518 (gpmA, GD604_08820, apgM, GD604_10090), as in step 8 of module M00001.
Step 4: 3-Phospho-D-glycerate <=> 3-Phospho-D-glyceroyl phosphate. Reaction R01512 (pgk), as in step 7 of module M00001.
Step 5: 3-Phospho-D-glyceroyl phosphate <=> D-Glyceraldehyde 3-phosphate. Reaction R01061 (gap), as in step 6 of module M00001.
Step 6: D-Glyceraldehyde 3-phosphate <=> Glycerone phosphate. Reaction R01015 (GD604_09865), as in step 5 of module M00001.
Step 7: Glycerone phosphate + D-Glyceraldehyde 3-phosphate <=> D-Fructose 1,6-bisphosphate. Reaction R01068 (GD604_16140, GD604_07020, GD604_18090, GD604_03180, GD604_07375), as in step 4 of module M00001.
Step 8: D-Fructose 1,6-bisphosphate <=> D-Fructose 6-phosphate. D-Fructose 1,6-bisphosphate + H2O <=> D-Fructose 6-phosphate + Orthophosphate (R00762, EC 3.1.3.11). Catalysed by fructose-1,6-bisphosphatase II: glpX (GD604_12790); fructose-1,6-bisphosphatase I: GD604_09380.

[Citrate cycle, first carbon oxidation, oxaloacetate => 2-oxoglutarate (module M00010, complete in this genome)]
Step 1: Oxaloacetate + Acetyl-CoA <=> Citrate. Citrate + CoA <=> Acetyl-CoA + H2O + Oxaloacetate (R00351, EC 2.3.3.1). Catalysed by citrate synthase: GD604_03795, gltA (GD604_04985).
Step 2: Citrate <=> Isocitrate. Citrate <=> cis-Aconitate + H2O (R01325, EC 4.2.1.3). Catalysed by aconitate hydratase: GD604_15365. Then: Isocitrate <=> cis-Aconitate + H2O (R01900, EC 4.2.1.3). Catalysed by aconitate hydratase: GD604_15365. Alternatively: Citrate <=> Isocitrate (R01324, EC 4.2.1.3). Catalysed by aconitate hydratase: GD604_15365.
Step 3: Isocitrate <=> 2-Oxoglutarate. Isocitrate + NADP+ <=> Oxalosuccinate + NADPH + H+ (R01899, EC 1.1.1.42). Catalysed by isocitrate dehydrogenase: GD604_07750. Then: Oxalosuccinate <=> 2-Oxoglutarate + CO2 (R00268, EC 1.1.1.42). Catalysed by isocitrate dehydrogenase: GD604_07750. Alternatively: Isocitrate + NADP+ <=> 2-Oxoglutarate + CO2 + NADPH + H+ (R00267, EC 1.1.1.42). Catalysed by isocitrate dehydrogenase: GD604_07750.

[Tryptophan biosynthesis, chorismate => tryptophan (module M00023, complete in this genome)]
Step 1: Chorismate <=> Anthranilate. Chorismate + Ammonia <=> Anthranilate + Pyruvate + H2O (R00985, EC 4.1.3.27). Catalysed by anthranilate synthase component I: GD604_03155; anthranilate synthase component II: GD604_03150. Alternatively: Chorismate + L-Glutamine <=> Anthranilate + Pyruvate + L-Glutamate (R00986, EC 4.1.3.27). Catalysed by anthranilate synthase component I: GD604_03155; anthranilate synthase component II: GD604_03150.
Step 2: Anthranilate <=> N-(5-Phospho-D-ribosyl)anthranilate. N-(5-Phospho-D-ribosyl)anthranilate + Diphosphate <=> Anthranilate + 5-Phospho-alpha-D-ribose 1-diphosphate (R01073, EC 2.4.2.18). Catalysed by anthranilate phosphoribosyltransferase: trpD (GD604_03145).
Step 3: N-(5-Phospho-D-ribosyl)anthranilate <=> 1-(2-Carboxyphenylamino)-1-deoxy-D-ribulose 5-phosphate (R03509, EC 5.3.1.24). Catalysed by phosphoribosylanthranilate isomerase: GD604_03135.
Step 4: 1-(2-Carboxyphenylamino)-1-deoxy-D-ribulose 5-phosphate <=> Indoleglycerol phosphate. 1-(2-Carboxyphenylamino)-1-deoxy-D-ribulose 5-phosphate <=> Indoleglycerol phosphate + CO2 + H2O (R03508, EC 4.1.1.48). Catalysed by indole-3-glycerol phosphate synthase: GD604_03140.
Step 5: Indoleglycerol phosphate <=> L-Tryptophan. L-Serine + Indoleglycerol phosphate <=> L-Tryptophan + D-Glyceraldehyde 3-phosphate + H2O (R02722, EC 4.2.1.20). Catalysed by tryptophan synthase alpha chain: GD604_03125; tryptophan synthase beta chain: trpB (GD604_03130); tryptophan synthase beta chain: GD604_10970.

[Menaquinone biosynthesis, futalosine pathway (module M00930, complete in this genome)]
Step 1: Chorismate <=> 3-[(1-Carboxyvinyl)oxy]benzoate. Chorismate <=> 3-[(1-Carboxyvinyl)oxy]benzoate + H2O (R10666, EC 4.2.1.151). Catalysed by chorismate dehydratase: GD604_09315.
Step 2: 3-[(1-Carboxyvinyl)oxy]benzoate <=> 6-Amino-6-deoxyfutalosine. S-Adenosyl-L-methionine + 3-[(1-Carboxyvinyl)oxy]benzoate + H2O <=> 6-Amino-6-deoxyfutalosine + L-Methionine + HCO3- (R10667, EC 2.5.1.120). Catalysed by aminodeoxyfutalosine synthase: GD604_01550.
Step 3: 6-Amino-6-deoxyfutalosine <=> Futalosine. 6-Amino-6-deoxyfutalosine + H2O <=> Futalosine + Ammonia (R10695, EC 3.5.4.40). Catalysed by aminodeoxyfutalosine deaminase: GD604_18165.
Step 4: Futalosine <=> Dehypoxanthine futalosine. Futalosine + H2O <=> Dehypoxanthine futalosine + Hypoxanthine (R08587, EC 3.2.2.26). Catalysed by futalosine hydrolase: mqnB (GD604_14550).
Step 5: Dehypoxanthine futalosine <=> Cyclic dehypoxanthine futalosine. Dehypoxanthine futalosine + S-Adenosyl-L-methionine <=> Cyclic dehypoxanthine futalosine + 5'-Deoxyadenosine + L-Methionine (R08588, EC 1.21.98.1). Catalysed by cyclic dehypoxanthinyl futalosine synthase: mqnC (GD604_07870).
Step 6: Cyclic dehypoxanthine futalosine <=> 1,4-Dihydroxy-6-naphthoate. Cyclic dehypoxanthine futalosine <=> 1,4-Dihydroxy-6-naphthoate + Glycerone (R08589, EC 4.1.99.29). Catalysed by 5,8-dihydroxy-2-naphthoate synthase: GD604_14545.

[Ornithine biosynthesis, glutamate => ornithine (module M00028, complete in this genome)]
Step 1: L-Glutamate <=> N-Acetyl-L-glutamate. Acetyl-CoA + L-Glutamate <=> CoA + N-Acetyl-L-glutamate (R00259, EC 2.3.1.1). Catalysed by amino-acid N-acetyltransferase: GD604_12750; glutamate N-acetyltransferase / amino-acid N-acetyltransferase: argJ (GD604_15345).
Step 2: N-Acetyl-L-glutamate <=> N-Acetyl-L-glutamate 5-phosphate. ATP + N-Acetyl-L-glutamate <=> ADP + N-Acetyl-L-glutamate 5-phosphate (R02649, EC 2.7.2.8). Catalysed by acetylglutamate kinase: argB (GD604_15135).
Step 3: N-Acetyl-L-glutamate 5-phosphate <=> N-Acetyl-L-glutamate 5-semialdehyde. N-Acetyl-L-glutamate 5-semialdehyde + Orthophosphate + NADP+ <=> N-Acetyl-L-glutamate 5-phosphate + NADPH + H+ (R03443, EC 1.2.1.38). Catalysed by N-acetyl-gamma-glutamyl-phosphate reductase: GD604_03060.
Step 4: N-Acetyl-L-glutamate 5-semialdehyde <=> N-Acetylornithine. N-Acetylornithine + 2-Oxoglutarate <=> N-Acetyl-L-glutamate 5-semialdehyde + L-Glutamate (R02283, EC 2.6.1.11). Catalysed by acetylornithine/N-succinyldiaminopimelate aminotransferase: GD604_16110.
Step 5: N-Acetylornithine <=> L-Ornithine. N-Acetylornithine + L-Glutamate <=> L-Ornithine + N-Acetyl-L-glutamate (R02282, EC 2.3.1.35). Catalysed by glutamate N-acetyltransferase / amino-acid N-acetyltransferase: argJ.

[Guanine ribonucleotide biosynthesis, IMP => GDP,GTP (module M00050, complete in this genome)]
Step 1: IMP <=> Xanthosine 5'-phosphate. IMP + NAD+ + H2O <=> Xanthosine 5'-phosphate + NADH + H+ (R01130, EC 1.1.1.205). Catalysed by IMP dehydrogenase: guaB (GD604_05325).
Step 2: Xanthosine 5'-phosphate <=> GMP. ATP + Xanthosine 5'-phosphate + Ammonia <=> AMP + Diphosphate + GMP (R01230, EC 6.3.5.2). Catalysed by GMP synthase (glutamine-hydrolysing): guaA (GD604_05330). Alternatively: ATP + Xanthosine 5'-phosphate + L-Glutamine + H2O <=> AMP + Diphosphate + GMP + L-Glutamate (R01231, EC 6.3.5.2). Catalysed by GMP synthase (glutamine-hydrolysing): guaA.
Step 3: GMP <=> GDP. ATP + GMP <=> ADP + GDP (R00332, EC 2.7.4.8). Catalysed by guanylate kinase: GD604_03880.
Step 4: GDP <=> GTP. ATP + GDP <=> ADP + GTP (R00330, EC 2.7.4.6). Catalysed by nucleoside-diphosphate kinase: GD604_06535.

[Pyrimidine ribonucleotide biosynthesis, UMP => UDP/UTP,CDP/CTP (module M00052, complete in this genome)]
Step 1: UMP <=> UDP. ATP + UMP <=> ADP + UDP (R00158, EC 2.7.4.22). Catalysed by uridylate kinase: GD604_14020.
Step 2: UDP <=> UTP. ATP + UDP <=> ADP + UTP (R00156, EC 2.7.4.6). Catalysed by nucleoside-diphosphate kinase: GD604_06535.
Step 3: UTP <=> CTP. ATP + UTP + Ammonia <=> ADP + Orthophosphate + CTP (R00571, EC 6.3.4.2). Catalysed by CTP synthase: GD604_09025. Alternatively: ATP + UTP + L-Glutamine + H2O <=> ADP + Orthophosphate + CTP + L-Glutamate (R00573, EC 6.3.4.2). Catalysed by CTP synthase: GD604_09025.
Step 4: CTP <=> CDP. ATP + CDP <=> ADP + CTP (R00570, EC 2.7.4.6). Catalysed by nucleoside-diphosphate kinase: GD604_06535.

[ADP-LDmanHep biosynthesis, sedoheptulose-7P => ADP-LDmanHep (module M00064, complete in this genome)]
Step 1: Sedoheptulose 7-phosphate <=> D-glycero-beta-D-manno-Heptose 7-phosphate (R05645, EC 5.3.1.28). Catalysed by D-sedoheptulose 7-phosphate isomerase: GD604_15640.
Step 2: D-glycero-beta-D-manno-Heptose 7-phosphate <=> D-glycero-beta-D-manno-Heptose 1,7-bisphosphate. ATP + D-glycero-beta-D-manno-Heptose 7-phosphate <=> ADP + D-glycero-beta-D-manno-Heptose 1,7-bisphosphate (R05646, EC 2.7.1.167). Catalysed by D-glycero-beta-D-manno-heptose-7-phosphate kinase: rfaE1 (GD604_00240).
Step 3: D-glycero-beta-D-manno-Heptose 1,7-bisphosphate <=> D-glycero-beta-D-manno-Heptose 1-phosphate. D-glycero-beta-D-manno-Heptose 1,7-bisphosphate + H2O <=> D-glycero-beta-D-manno-Heptose 1-phosphate + Orthophosphate (R05647, EC 3.1.3.82). Catalysed by D-glycero-D-manno-heptose 1,7-bisphosphate phosphatase: GD604_06600.
Step 4: D-glycero-beta-D-manno-Heptose 1-phosphate <=> ADP-D-glycero-beta-D-manno-heptose. ATP + D-glycero-beta-D-manno-Heptose 1-phosphate <=> Diphosphate + ADP-D-glycero-beta-D-manno-heptose (R05644, EC 2.7.7.70). Catalysed by D-glycero-beta-D-manno-heptose 1-phosphate adenylyltransferase: rfaE2 (GD604_08370).
Step 5: ADP-D-glycero-beta-D-manno-heptose <=> ADP-L-glycero-beta-D-manno-heptose (R05176, EC 5.1.3.20). Catalysed by ADP-L-glycero-D-manno-heptose 6-epimerase: rfaD (GD604_08735).

[Pentose phosphate pathway, non-oxidative phase, fructose-6P => ribose-5P (module M00007, complete in this genome)]
Step 1: D-Fructose 6-phosphate + D-Glyceraldehyde 3-phosphate <=> D-Erythrose 4-phosphate + D-Xylulose 5-phosphate (R01067, EC 2.2.1.1). Catalysed by transketolase: tkt (GD604_12785).
Step 2: D-Erythrose 4-phosphate + D-Fructose 6-phosphate <=> Sedoheptulose 7-phosphate + D-Glyceraldehyde 3-phosphate. Sedoheptulose 7-phosphate + D-Glyceraldehyde 3-phosphate <=> D-Erythrose 4-phosphate + D-Fructose 6-phosphate (R08575, EC 2.2.1.2). Catalysed by transaldolase: fsa (GD604_09125).
Step 3: Sedoheptulose 7-phosphate + D-Glyceraldehyde 3-phosphate <=> D-Ribose 5-phosphate + D-Xylulose 5-phosphate (R01641, EC 2.2.1.1). Catalysed by transketolase: tkt.
Step 4: D-Xylulose 5-phosphate <=> D-Ribulose 5-phosphate. D-Ribulose 5-phosphate <=> D-Xylulose 5-phosphate (R01529, EC 5.1.3.1). Catalysed by ribulose-phosphate 3-epimerase: rpe (GD604_17360).
Step 5: D-Ribulose 5-phosphate <=> D-Ribose 5-phosphate. D-Ribose 5-phosphate <=> D-Ribulose 5-phosphate (R01056, EC 5.3.1.6). Catalysed by ribose 5-phosphate isomerase B: rpiB (GD604_12780).

[Molybdenum cofactor biosynthesis, GTP => molybdenum cofactor (module M00880, complete in this genome)]
Step 1: GTP <=> (8S)-3',8-Cyclo-7,8-dihydroguanosine 5'-triphosphate. GTP + S-Adenosyl-L-methionine + Reduced acceptor <=> (8S)-3',8-Cyclo-7,8-dihydroguanosine 5'-triphosphate + 5'-Deoxyadenosine + L-Methionine + Acceptor (R09394, EC 4.1.99.22). Catalysed by GTP 3',8-cyclase: moaA (GD604_08480).
Step 2: (8S)-3',8-Cyclo-7,8-dihydroguanosine 5'-triphosphate <=> Precursor Z. (8S)-3',8-Cyclo-7,8-dihydroguanosine 5'-triphosphate + H2O <=> Precursor Z + Diphosphate (R11372, EC 4.6.1.17). Catalysed by cyclic pyranopterin monophosphate synthase: moaC (GD604_08710).
Step 3: Precursor Z <=> Molybdopterin. Precursor Z + 2 Thiocarboxy-[sulfur-carrier protein] <=> Molybdopterin + 2 Sulfur-carrier protein (R09395, EC 2.8.1.12). Catalysed by molybdopterin synthase catalytic subunit: GD604_07360.
Step 4: Molybdopterin <=> Adenylated molybdopterin. ATP + Molybdopterin <=> Diphosphate + Adenylated molybdopterin (R09726, EC 2.7.7.75). Catalysed by molybdopterin adenylyltransferase: GD604_15410.
Step 5: Adenylated molybdopterin <=> Molybdoenzyme molybdenum cofactor. Adenylated molybdopterin + Molybdate <=> Molybdoenzyme molybdenum cofactor + AMP + H2O (R09735, EC 2.10.1.1). Catalysed by molybdopterin molybdotransferase: GD604_15685, GD604_16050.

[Thiamine biosynthesis, archaea, AIR (+ NAD+) => TMP/TPP (module M00896, complete in this genome)]
Step 1: Glycine + NAD+ <=> ADP-5-ethyl-4-methylthiazole-2-carboxylate. NAD+ + Glycine + Hydrogen sulfide <=> Nicotinamide + ADP-5-ethyl-4-methylthiazole-2-carboxylate + 3 H2O (R12026, EC 2.4.2.59). Catalysed by sulfide-dependent adenosine diphosphate thiazole synthase: GD604_13095.
Step 2: ADP-5-ethyl-4-methylthiazole-2-carboxylate <=> 2-(2-Carboxy-4-methylthiazol-5-yl)ethyl phosphate. Reaction R10711. No gene is listed for this step.
